Pyrimidine catabolism in Lactobacillus johnsonii
Subsystem of Lactobacillus_johnsonii_MAG_01_testmultiplegenomes (TheMEMOLab/SalmonMicrobialGenomeAtlas_SMGA), a genome-scale metabolic model of Lactobacillus johnsonii. It holds 7 reactions and 3 genes.

1. DUTP Diphosphatase (DUTPDP), EC 3.6.1.-, 3.6.1.23, 3.6.1.9
   dUTP + H2O → dUMP + H+ + Diphosphate  (cytosol)
   Genes: Lactobacillus_johnsonii_MAG_01__testmultiplegenomes.RAST.CDS.399

2. 5-Nucleotidase (dUMP) (NTD1), EC 3.1.3.5, 3.1.3.89
   dUMP + H2O → Deoxyuridine + phosphate  (cytosol)
   Genes: Lactobacillus_johnsonii_MAG_01__testmultiplegenomes.RAST.CDS.74

3. 5-Nucleotidase (UMP) (NTD2), EC 3.1.3.5
   H2O + UMP → phosphate + Uridine  (cytosol)
   Genes: Lactobacillus_johnsonii_MAG_01__testmultiplegenomes.RAST.CDS.74

4. Pyrimidine-Nucleoside Phosphorylase (Uracil) (PYNP2r), EC 2.4.2.2, 2.4.2.3
   phosphate + Uridine ⇌ alpha-D-Ribose 1-phosphate + uracil  (cytosol)
   Genes: Lactobacillus_johnsonii_MAG_01__testmultiplegenomes.RAST.CDS.162

5. 5-Nucleotidase (dCMP) (NTD3), EC 3.1.3.5, 3.1.3.89
   dCMP + H2O → Deoxycytidine + phosphate  (cytosol)
   Genes: Lactobacillus_johnsonii_MAG_01__testmultiplegenomes.RAST.CDS.74

6. 5-Nucleotidase (CMP) (NTD4), EC 3.1.3.5, 3.1.3.91
   CMP + H2O → Cytidine + phosphate  (cytosol)
   Genes: Lactobacillus_johnsonii_MAG_01__testmultiplegenomes.RAST.CDS.74

7. 5-Nucleotidase (dTMP) (NTD5), EC 3.1.3.35, 3.1.3.5, 3.1.3.89
   dTMP + H2O → phosphate + Thymidine  (cytosol)
   Genes: Lactobacillus_johnsonii_MAG_01__testmultiplegenomes.RAST.CDS.74